A KEGG organism pathway
Organism: Pseudomonas hormoni (Prokaryotes > Bacteria > other Gammaproteobacteria > Pseudomonas)
Genes are placed on KEGG's reference pathway by orthology. The organism may not use every step.
Only part of this genome's gene assignments is listed here.

## Reaction sequence 1
(1) Pyruvate => (S)-2-Acetolactate. (S)-2-Acetolactate + CO2 <=> 2 Pyruvate (R00226, EC 2.2.1.6). Catalysed by acetolactate synthase I/III small subunit: ilvN (KJF94_21960).
(2) (S)-2-Acetolactate <=> 3-Hydroxy-3-methyl-2-oxobutanoic acid (R05071, EC 1.1.1.86). Catalysed by ketol-acid reductoisomerase: ilvC (KJF94_21955).
(3) 3-Hydroxy-3-methyl-2-oxobutanoic acid => (R)-2,3-Dihydroxy-3-methylbutanoate. (R)-2,3-Dihydroxy-3-methylbutanoate + NADP+ <=> 3-Hydroxy-3-methyl-2-oxobutanoic acid + NADPH + H+ (R04440, EC 1.1.1.86). Catalysed by ketol-acid reductoisomerase: ilvC.
- Alternative to steps 2-3: (S)-2-Acetolactate => (R)-2,3-Dihydroxy-3-methylbutanoate. (R)-2,3-Dihydroxy-3-methylbutanoate + NADP+ <=> (S)-2-Acetolactate + NADPH + H+ (R04439, EC 1.1.1.86). Catalysed by ketol-acid reductoisomerase: ilvC.
(4) (R)-2,3-Dihydroxy-3-methylbutanoate => 3-Methyl-2-oxobutanoic acid. (R)-2,3-Dihydroxy-3-methylbutanoate <=> 3-Methyl-2-oxobutanoic acid + H2O (R04441, EC 4.2.1.9). Catalysed by dihydroxy-acid dehydratase: ilvD (KJF94_08930), ilvD (KJF94_24895).
(5) 3-Methyl-2-oxobutanoic acid <=> L-Valine. L-Valine + 2-Oxoglutarate <=> 3-Methyl-2-oxobutanoic acid + L-Glutamate (R01214, EC 2.6.1.42). Catalysed by branched-chain amino acid aminotransferase: KJF94_01675, KJF94_12865.
(6) New starting compound: 2-Oxobutanoate => (S)-2-Aceto-2-hydroxybutanoate. Pyruvate + 2-Oxobutanoate <=> (S)-2-Aceto-2-hydroxybutanoate + CO2 (R08648, EC 2.2.1.6). Catalysed by acetolactate synthase I/III small subunit: ilvN.
(7) (S)-2-Aceto-2-hydroxybutanoate <=> (R)-3-Hydroxy-3-methyl-2-oxopentanoate (R05069, EC 1.1.1.86). Catalysed by ketol-acid reductoisomerase: ilvC.
(8) (R)-3-Hydroxy-3-methyl-2-oxopentanoate => (R)-2,3-Dihydroxy-3-methylpentanoate. (R)-2,3-Dihydroxy-3-methylpentanoate + NADP+ <=> (R)-3-Hydroxy-3-methyl-2-oxopentanoate + NADPH + H+ (R05068, EC 1.1.1.86). Catalysed by ketol-acid reductoisomerase: ilvC.
(9) (R)-2,3-Dihydroxy-3-methylpentanoate => (S)-3-Methyl-2-oxopentanoic acid. (R)-2,3-Dihydroxy-3-methylpentanoate <=> (S)-3-Methyl-2-oxopentanoic acid + H2O (R05070, EC 4.2.1.9). Catalysed by dihydroxy-acid dehydratase: ilvD.
(10) (S)-3-Methyl-2-oxopentanoic acid <=> L-Isoleucine. L-Isoleucine + 2-Oxoglutarate <=> (S)-3-Methyl-2-oxopentanoic acid + L-Glutamate (R02199, EC 2.6.1.42). Catalysed by branched-chain amino acid aminotransferase: KJF94_01675, KJF94_12865.

## Reaction sequence 2 (genes listed for only part of it)
(1) L-Aspartate => 4-Phospho-L-aspartate. Reaction R00480.
(2) 4-Phospho-L-aspartate => L-Aspartate 4-semialdehyde. L-Aspartate 4-semialdehyde + Orthophosphate + NADP+ <=> 4-Phospho-L-aspartate + NADPH + H+ (R02291, EC 1.2.1.11). Catalysed by aspartate-semialdehyde dehydrogenase: asd (KJF94_06665).
(3) L-Aspartate 4-semialdehyde => (2S,4S)-4-Hydroxy-2,3,4,5-tetrahydrodipicolinate. L-Aspartate 4-semialdehyde + Pyruvate <=> (2S,4S)-4-Hydroxy-2,3,4,5-tetrahydrodipicolinate + H2O (R10147, EC 4.3.3.7). Catalysed by 4-hydroxy-tetrahydrodipicolinate synthase: KJF94_03480.
(4) (2S,4S)-4-Hydroxy-2,3,4,5-tetrahydrodipicolinate => 2,3,4,5-Tetrahydrodipicolinate. 2,3,4,5-Tetrahydrodipicolinate + NAD+ + H2O <=> (2S,4S)-4-Hydroxy-2,3,4,5-tetrahydrodipicolinate + NADH + H+ (R04198, EC 1.17.1.8). Catalysed by 4-hydroxy-tetrahydrodipicolinate reductase: dapB (KJF94_00375). Alternatively: 2,3,4,5-Tetrahydrodipicolinate + NADP+ + H2O <=> (2S,4S)-4-Hydroxy-2,3,4,5-tetrahydrodipicolinate + NADPH + H+ (R04199, EC 1.17.1.8). Catalysed by 4-hydroxy-tetrahydrodipicolinate reductase: dapB.
(5) 2,3,4,5-Tetrahydrodipicolinate => N-Succinyl-2-L-amino-6-oxoheptanedioate. Succinyl-CoA + 2,3,4,5-Tetrahydrodipicolinate + H2O <=> CoA + N-Succinyl-2-L-amino-6-oxoheptanedioate (R04365, EC 2.3.1.117). Catalysed by 2,3,4,5-tetrahydropyridine-2,6-dicarboxylate N-succinyltransferase: dapD (KJF94_02515).
(6) N-Succinyl-2-L-amino-6-oxoheptanedioate => N-Succinyl-LL-2,6-diaminoheptanedioate. N-Succinyl-LL-2,6-diaminoheptanedioate + 2-Oxoglutarate <=> N-Succinyl-2-L-amino-6-oxoheptanedioate + L-Glutamate (R04475, EC 2.6.1.17). Catalysed by acetylornithine/N-succinyldiaminopimelate aminotransferase: KJF94_24010; N-succinyldiaminopimelate aminotransferase: dapC (KJF94_02545).
(7) N-Succinyl-LL-2,6-diaminoheptanedioate => LL-2,6-Diaminoheptanedioate. N-Succinyl-LL-2,6-diaminoheptanedioate + H2O <=> Succinate + LL-2,6-Diaminoheptanedioate (R02734, EC 3.5.1.18). Catalysed by succinyl-diaminopimelate desuccinylase: dapE (KJF94_02490).
(8) LL-2,6-Diaminoheptanedioate <=> meso-2,6-Diaminoheptanedioate (R02735, EC 5.1.1.7). Catalysed by diaminopimelate epimerase: KJF94_16930.
(9) meso-2,6-Diaminoheptanedioate => L-Lysine. meso-2,6-Diaminoheptanedioate <=> L-Lysine + CO2 (R00451, EC 4.1.1.20). Catalysed by diaminopimelate decarboxylase: lysA (KJF94_25580).

## Reaction sequence 3
(1) L-Glutamate => N-Acetyl-L-glutamate. Acetyl-CoA + L-Glutamate <=> CoA + N-Acetyl-L-glutamate (R00259, EC 2.3.1.1). Catalysed by glutamate N-acetyltransferase / amino-acid N-acetyltransferase: argJ (KJF94_20335); amino-acid N-acetyltransferase: argA (KJF94_25200).
(2) N-Acetyl-L-glutamate => N-Acetyl-L-glutamate 5-phosphate. ATP + N-Acetyl-L-glutamate <=> ADP + N-Acetyl-L-glutamate 5-phosphate (R02649, EC 2.7.2.8). Catalysed by acetylglutamate kinase: argB (KJF94_25780).
(3) N-Acetyl-L-glutamate 5-phosphate => N-Acetyl-L-glutamate 5-semialdehyde. N-Acetyl-L-glutamate 5-semialdehyde + Orthophosphate + NADP+ <=> N-Acetyl-L-glutamate 5-phosphate + NADPH + H+ (R03443, EC 1.2.1.38). Catalysed by N-acetyl-gamma-glutamyl-phosphate reductase: argC (KJF94_23705).
(4) N-Acetyl-L-glutamate 5-semialdehyde => N-Acetylornithine. N-Acetylornithine + 2-Oxoglutarate <=> N-Acetyl-L-glutamate 5-semialdehyde + L-Glutamate (R02283, EC 2.6.1.11). Catalysed by acetylornithine/N-succinyldiaminopimelate aminotransferase: KJF94_24010.
(5) N-Acetylornithine => L-Ornithine. N-Acetylornithine + H2O <=> Acetate + L-Ornithine (R00669, EC 3.5.1.16). Catalysed by acetylornithine deacetylase: argE (KJF94_13580), argE (KJF94_25205). Alternatively: N-Acetylornithine + L-Glutamate <=> L-Ornithine + N-Acetyl-L-glutamate (R02282, EC 2.3.1.35). Catalysed by glutamate N-acetyltransferase / amino-acid N-acetyltransferase: argJ.

## Reaction sequence 4
(1) Glycerone phosphate <=> D-Glyceraldehyde 3-phosphate. D-Glyceraldehyde 3-phosphate <=> Glycerone phosphate (R01015, EC 5.3.1.1). Catalysed by triosephosphate isomerase (TIM): tpiA (KJF94_00425).
(2) D-Glyceraldehyde 3-phosphate <=> 3-Phospho-D-glyceroyl phosphate. D-Glyceraldehyde 3-phosphate + Orthophosphate + NAD+ <=> 3-Phospho-D-glyceroyl phosphate + NADH + H+ (R01061, EC 1.2.1.12). Catalysed by glyceraldehyde 3-phosphate dehydrogenase (phosphorylating): KJF94_06345, gap (KJF94_20010).
(3) 3-Phospho-D-glyceroyl phosphate <=> 3-Phospho-D-glycerate. ATP + 3-Phospho-D-glycerate <=> ADP + 3-Phospho-D-glyceroyl phosphate (R01512, EC 2.7.2.3). Catalysed by phosphoglycerate kinase: KJF94_24460.
(4) 3-Phospho-D-glycerate <=> 2-Phospho-D-glycerate. 2-Phospho-D-glycerate <=> 3-Phospho-D-glycerate (R01518, EC 5.4.2.12). Catalysed by 2,3-bisphosphoglycerate-independent phosphoglycerate mutase: gpmI (KJF94_28210).
(5) 2-Phospho-D-glycerate <=> Phosphoenolpyruvate. 2-Phospho-D-glycerate <=> Phosphoenolpyruvate + H2O (R00658, EC 4.2.1.11). Catalysed by enolase 1/2/3: eno (KJF94_02660).
(6) Phosphoenolpyruvate => Pyruvate. ATP + Pyruvate <=> ADP + Phosphoenolpyruvate (R00200, EC 2.7.1.40). Catalysed by pyruvate kinase: pyk (KJF94_04965), pyk (KJF94_20440).

## Reaction sequence 5 (genes listed for only part of it)
(1) Phosphoenolpyruvate + D-Erythrose 4-phosphate => 2-Dehydro-3-deoxy-D-arabino-heptonate 7-phosphate. Phosphoenolpyruvate + D-Erythrose 4-phosphate + H2O <=> 2-Dehydro-3-deoxy-D-arabino-heptonate 7-phosphate + Orthophosphate (R01826, EC 2.5.1.54). Catalysed by 3-deoxy-7-phosphoheptulonate synthase: KJF94_16225.
(2) 2-Dehydro-3-deoxy-D-arabino-heptonate 7-phosphate => 3-Dehydroquinate. 2-Dehydro-3-deoxy-D-arabino-heptonate 7-phosphate <=> 3-Dehydroquinate + Orthophosphate (R03083, EC 4.2.3.4). Catalysed by 3-dehydroquinate synthase: aroB (KJF94_28590).
(3) 3-Dehydroquinate => 3-Dehydroshikimate. 3-Dehydroquinate <=> 3-Dehydroshikimate + H2O (R03084, EC 4.2.1.10). Catalysed by 3-dehydroquinate dehydratase II: aroQ (KJF94_22685), aroQ (KJF94_29750).
(4) 3-Dehydroshikimate => Shikimate. Reaction R02413.
(5) Shikimate => Shikimate 3-phosphate. ATP + Shikimate <=> ADP + Shikimate 3-phosphate (R02412, EC 2.7.1.71). Catalysed by shikimate kinase: aroK (KJF94_28585).
(6) Shikimate 3-phosphate => 5-O-(1-Carboxyvinyl)-3-phosphoshikimate. Reaction R03460.
(7) 5-O-(1-Carboxyvinyl)-3-phosphoshikimate => Chorismate. 5-O-(1-Carboxyvinyl)-3-phosphoshikimate <=> Chorismate + Orthophosphate (R01714, EC 4.2.3.5). Catalysed by chorismate synthase: aroC (KJF94_15745).

## Reaction sequence 6
(1) D-Fructose 6-phosphate + D-Glyceraldehyde 3-phosphate <=> D-Erythrose 4-phosphate + D-Xylulose 5-phosphate (R01067, EC 2.2.1.1). Catalysed by transketolase: tkt (KJF94_24470).
(2) D-Erythrose 4-phosphate + D-Fructose 6-phosphate <=> Sedoheptulose 7-phosphate + D-Glyceraldehyde 3-phosphate. Sedoheptulose 7-phosphate + D-Glyceraldehyde 3-phosphate <=> D-Erythrose 4-phosphate + D-Fructose 6-phosphate (R08575, EC 2.2.1.2). Catalysed by transaldolase: tal (KJF94_06445).
(3) Sedoheptulose 7-phosphate + D-Glyceraldehyde 3-phosphate <=> D-Ribose 5-phosphate + D-Xylulose 5-phosphate (R01641, EC 2.2.1.1). Catalysed by transketolase: tkt.
(4) D-Xylulose 5-phosphate <=> D-Ribulose 5-phosphate. D-Ribulose 5-phosphate <=> D-Xylulose 5-phosphate (R01529, EC 5.1.3.1). Catalysed by ribulose-phosphate 3-epimerase: rpe (KJF94_23785).
(5) D-Ribulose 5-phosphate <=> D-Ribose 5-phosphate. D-Ribose 5-phosphate <=> D-Ribulose 5-phosphate (R01056, EC 5.3.1.6). Catalysed by ribose 5-phosphate isomerase A: rpiA (KJF94_25015).

## Reaction sequence 7
(1) 3-Phospho-D-glycerate <=> 3-Phosphonooxypyruvate. 3-Phospho-D-glycerate + NAD+ <=> 3-Phosphonooxypyruvate + NADH + H+ (R01513, EC 1.1.1.95). Catalysed by D-3-phosphoglycerate dehydrogenase / 2-oxoglutarate reductase: serA (KJF94_25040).
(2) 3-Phosphonooxypyruvate <=> O-Phospho-L-serine. O-Phospho-L-serine + 2-Oxoglutarate <=> 3-Phosphonooxypyruvate + L-Glutamate (R04173, EC 2.6.1.52). Catalysed by phosphoserine aminotransferase: serC (KJF94_05350).
(3) O-Phospho-L-serine => L-Serine. O-Phospho-L-serine + H2O <=> L-Serine + Orthophosphate (R00582, EC 3.1.3.3). Catalysed by phosphoserine phosphatase: serB (KJF94_29160); phosphoserine / homoserine phosphotransferase: thrH (KJF94_05685).

## Reaction sequence 8 (genes listed for only part of it)
(1) Chorismate => Anthranilate. Reaction R00985 or R00986.
(2) Anthranilate => N-(5-Phospho-D-ribosyl)anthranilate. N-(5-Phospho-D-ribosyl)anthranilate + Diphosphate <=> Anthranilate + 5-Phospho-alpha-D-ribose 1-diphosphate (R01073, EC 2.4.2.18). Catalysed by anthranilate phosphoribosyltransferase: trpD (KJF94_23765).
(3) N-(5-Phospho-D-ribosyl)anthranilate => 1-(2-Carboxyphenylamino)-1-deoxy-D-ribulose 5-phosphate. Reaction R03509.
(4) 1-(2-Carboxyphenylamino)-1-deoxy-D-ribulose 5-phosphate => Indoleglycerol phosphate. 1-(2-Carboxyphenylamino)-1-deoxy-D-ribulose 5-phosphate <=> Indoleglycerol phosphate + CO2 + H2O (R03508, EC 4.1.1.48). Catalysed by indole-3-glycerol phosphate synthase: trpC (KJF94_23760).
(5) Indoleglycerol phosphate => L-Tryptophan. L-Serine + Indoleglycerol phosphate <=> L-Tryptophan + D-Glyceraldehyde 3-phosphate + H2O (R02722, EC 4.2.1.20). Catalysed by tryptophan synthase alpha chain: trpA (KJF94_27055); tryptophan synthase beta chain: trpB (KJF94_27050).

## Reaction sequence 9
(1) Chorismate <=> Prephenate (R01715, EC 5.4.99.5). Catalysed by chorismate mutase / prephenate dehydratase: pheA (KJF94_05355).
(2) Prephenate => Phenylpyruvate. Prephenate <=> Phenylpyruvate + H2O + CO2 (R01373, EC 4.2.1.51). Catalysed by chorismate mutase / prephenate dehydratase: pheA.
(3) Phenylpyruvate => L-Phenylalanine. L-Phenylalanine + 2-Oxoglutarate <=> Phenylpyruvate + L-Glutamate (R00694, EC 2.6.1.1, 2.6.1.57). Catalysed by aspartate aminotransferase: KJF94_04480; aromatic-amino-acid transaminase: KJF94_06565.

## Reaction sequence 10
(1) Oxaloacetate + Acetyl-CoA => Citrate. Citrate + CoA <=> Acetyl-CoA + H2O + Oxaloacetate (R00351, EC 2.3.3.1, 2.3.3.5). Catalysed by citrate synthase: gltA (KJF94_05045); 2-methylcitrate synthase: prpC (KJF94_05720).
(2) Citrate => Isocitrate. Citrate <=> cis-Aconitate + H2O (R01325, EC 4.2.1.3). Catalysed by aconitate hydratase: acnA (KJF94_06220); aconitate hydratase 2 / 2-methylisocitrate dehydratase: acnB (KJF94_12605). Then: Isocitrate <=> cis-Aconitate + H2O (R01900, EC 4.2.1.3). Catalysed by aconitate hydratase: acnA; aconitate hydratase 2 / 2-methylisocitrate dehydratase: acnB. Alternatively: Citrate <=> Isocitrate (R01324, EC 4.2.1.3). Catalysed by aconitate hydratase: acnA; aconitate hydratase 2 / 2-methylisocitrate dehydratase: acnB.
(3) Isocitrate => 2-Oxoglutarate. Isocitrate + NADP+ <=> Oxalosuccinate + NADPH + H+ (R01899, EC 1.1.1.42). Catalysed by isocitrate dehydrogenase: icd (KJF94_15495), KJF94_15500. Then: Oxalosuccinate <=> 2-Oxoglutarate + CO2 (R00268, EC 1.1.1.42). Catalysed by isocitrate dehydrogenase: icd, KJF94_15500. Alternatively: Isocitrate + NADP+ <=> 2-Oxoglutarate + CO2 + NADPH + H+ (R00267, EC 1.1.1.42). Catalysed by isocitrate dehydrogenase: icd, KJF94_15500.

## Reaction sequence 11
(1) L-Glutamate => L-Glutamyl 5-phosphate. ATP + L-Glutamate <=> ADP + L-Glutamyl 5-phosphate (R00239, EC 2.7.2.11). Catalysed by glutamate 5-kinase: KJF94_22485.
(2) L-Glutamyl 5-phosphate => L-Glutamate 5-semialdehyde. L-Glutamate 5-semialdehyde + Orthophosphate + NADP+ <=> L-Glutamyl 5-phosphate + NADPH + H+ (R03313, EC 1.2.1.41). Catalysed by glutamate-5-semialdehyde dehydrogenase: KJF94_13065, KJF94_23020.
(3) L-Glutamate 5-semialdehyde => (S)-1-Pyrroline-5-carboxylate. L-Glutamate 5-semialdehyde <=> (S)-1-Pyrroline-5-carboxylate + H2O (R03314). Non-enzymatic.
(4) (S)-1-Pyrroline-5-carboxylate => L-Proline. L-Proline + NADP+ <=> (S)-1-Pyrroline-5-carboxylate + NADPH + H+ (R01251, EC 1.5.1.2). Catalysed by pyrroline-5-carboxylate reductase: KJF94_24725.

## Reaction sequence 12 (genes listed for only part of it)
(1) L-Glutamate => N-Acetyl-L-glutamate. Reaction R00259 (argJ, argA), as in step 1 of reaction sequence 3.
(2) N-Acetyl-L-glutamate => N-Acetyl-L-glutamate 5-phosphate. Reaction R02649 (argB), as in step 2 of reaction sequence 3.
(3) N-Acetyl-L-glutamate 5-phosphate => N-Acetyl-L-glutamate 5-semialdehyde. Reaction R03443 (argC), as in step 3 of reaction sequence 3.
(4) N-Acetyl-L-glutamate 5-semialdehyde => N-Acetylornithine. Reaction R02283 (KJF94_24010), as in step 4 of reaction sequence 3.
(5) N-Acetylornithine + Carbamoyl phosphate => N-Acetyl-L-citrulline. Reaction R07245.
(6) N-Acetyl-L-citrulline => L-Citrulline. N-Acetyl-L-citrulline + H2O <=> Acetate + L-Citrulline (R09107, EC 3.5.1.16). Catalysed by acetylornithine deacetylase: argE.
(7) L-Citrulline + L-Aspartate => N-(L-Arginino)succinate. ATP + L-Citrulline + L-Aspartate <=> AMP + Diphosphate + N-(L-Arginino)succinate (R01954, EC 6.3.4.5). Catalysed by argininosuccinate synthase: KJF94_20750.
(8) N-(L-Arginino)succinate => L-Arginine + Fumarate. N-(L-Arginino)succinate <=> Fumarate + L-Arginine (R01086, EC 4.3.2.1). Catalysed by argininosuccinate lyase: argH (KJF94_11715), argH (KJF94_25535).

## Reaction sequence 13 (genes listed for only part of it)
(1) Pyruvate => (R)-2-Methylmalate. Reaction R07399.
(2) (R)-2-Methylmalate => 2-Methylmaleate. (R)-2-Methylmalate <=> 2-Methylmaleate + H2O (R03896, EC 4.2.1.35). Catalysed by 3-isopropylmalate/(R)-2-methylmalate dehydratase large subunit: leuC (KJF94_06645), leuC (KJF94_17485); 3-isopropylmalate/(R)-2-methylmalate dehydratase small subunit: leuD (KJF94_06650), leuD (KJF94_17480).
(3) 2-Methylmaleate => D-erythro-3-Methylmalate. 2-Methylmaleate + H2O <=> D-erythro-3-Methylmalate (R03898, EC 4.2.1.35). Catalysed by 3-isopropylmalate/(R)-2-methylmalate dehydratase large subunit: leuC; 3-isopropylmalate/(R)-2-methylmalate dehydratase small subunit: leuD.
(4) D-erythro-3-Methylmalate => 2-Oxobutanoate. 2-Oxobutanoate + CO2 + NADH + H+ <=> D-erythro-3-Methylmalate + NAD+ (R00994, EC 1.1.1.85). Catalysed by 3-isopropylmalate dehydrogenase: leuB (KJF94_06660).

## Further reactions
- L-Homoserine => O-Phospho-L-homoserine. ATP + L-Homoserine <=> ADP + O-Phospho-L-homoserine (R01771, EC 2.7.1.39). Catalysed by phosphoserine / homoserine phosphotransferase: thrH.
- L-Homocysteine => L-Methionine. 5-Methyltetrahydrofolate + L-Homocysteine <=> Tetrahydrofolate + L-Methionine (R00946, EC 2.1.1.13). Catalysed by 5-methyltetrahydrofolate--homocysteine methyltransferase: metH (KJF94_09715).
- L-Homocysteine => L-Methionine. 5-Methyltetrahydropteroyltri-L-glutamate + L-Homocysteine <=> Tetrahydropteroyltri-L-glutamate + L-Methionine (R04405, EC 2.1.1.14). Catalysed by 5-methyltetrahydropteroyltriglutamate--homocysteine methyltransferase: metE (KJF94_20885).
- L-Threonine => 2-Oxobutanoate. L-Threonine <=> 2-Oxobutanoate + Ammonia (R00996, EC 4.3.1.19). Catalysed by threonine dehydratase: KJF94_13370, ilvA (KJF94_25010).
- L-Methionine => S-Adenosyl-L-methionine. Orthophosphate + Diphosphate + S-Adenosyl-L-methionine <=> ATP + L-Methionine + H2O (R00177, EC 2.5.1.6). Catalysed by S-adenosylmethionine synthetase: metK (KJF94_24480).
- D-Fructose 1,6-bisphosphate <=> D-Glyceraldehyde 3-phosphate. D-Fructose 1,6-bisphosphate <=> Glycerone phosphate + D-Glyceraldehyde 3-phosphate (R01068, EC 4.1.2.13). Catalysed by fructose-bisphosphate aldolase, class II: fba (KJF94_24445).
- 3-(4-Hydroxyphenyl)pyruvate => L-Tyrosine. L-Tyrosine + 2-Oxoglutarate <=> 3-(4-Hydroxyphenyl)pyruvate + L-Glutamate (R00734, EC 2.6.1.1, 2.6.1.57). Catalysed by aspartate aminotransferase: KJF94_04480; aromatic-amino-acid transaminase: KJF94_06565.
- Prephenate => L-Arogenate. Oxaloacetate + L-Arogenate <=> L-Aspartate + Prephenate (R01731, EC 2.6.1.57). Catalysed by aromatic-amino-acid transaminase: KJF94_06565.
- L-Arogenate => L-Phenylalanine. L-Arogenate <=> L-Phenylalanine + H2O + CO2 (R00691, EC 4.2.1.51). Catalysed by chorismate mutase / prephenate dehydratase: pheA.
- Phosphoribosyl-AMP => 5-(5-Phospho-D-ribosylaminoformimino)-1-(5-phosphoribosyl)-imidazole-4-carboxamide. Phosphoribosyl-AMP + H2O <=> 5-(5-Phospho-D-ribosylaminoformimino)-1-(5-phosphoribosyl)-imidazole-4-carboxamide (R04037, EC 3.5.4.19). Catalysed by phosphoribosyl-AMP cyclohydrolase: hisI (KJF94_28455).
- 5-(5-Phospho-D-ribosylaminoformimino)-1-(5-phosphoribosyl)-imidazole-4-carboxamide <=> N-(5'-Phospho-D-1'-ribulosylformimino)-5-amino-1-(5''-phospho-D-ribosyl)-4-imidazolecarboxamide (R04640, EC 5.3.1.16). Catalysed by phosphoribosylformimino-5-aminoimidazole carboxamide ribotide isomerase: hisA (KJF94_28175).
- N-(5'-Phospho-D-1'-ribulosylformimino)-5-amino-1-(5''-phospho-D-ribosyl)-4-imidazolecarboxamide => D-erythro-1-(Imidazol-4-yl)glycerol 3-phosphate. N-(5'-Phospho-D-1'-ribulosylformimino)-5-amino-1-(5''-phospho-D-ribosyl)-4-imidazolecarboxamide + L-Glutamine <=> D-erythro-1-(Imidazol-4-yl)glycerol 3-phosphate + 1-(5'-Phosphoribosyl)-5-amino-4-imidazolecarboxamide + L-Glutamate (R04558, EC 4.3.2.10). Catalysed by imidazole glycerol-phosphate synthase subunit HisF: hisF (KJF94_28180); imidazole glycerol-phosphate synthase subunit HisH: hisH (KJF94_22270), hisH (KJF94_22295), hisH (KJF94_28165).
- D-erythro-1-(Imidazol-4-yl)glycerol 3-phosphate => 3-(Imidazol-4-yl)-2-oxopropyl phosphate. D-erythro-1-(Imidazol-4-yl)glycerol 3-phosphate <=> 3-(Imidazol-4-yl)-2-oxopropyl phosphate + H2O (R03457, EC 4.2.1.19). Catalysed by imidazoleglycerol-phosphate dehydratase: hisB (KJF94_28160).
- Pyruvate => Oxaloacetate. ATP + Pyruvate + HCO3- <=> ADP + Orthophosphate + Oxaloacetate (R00344, EC 6.4.1.1). Catalysed by pyruvate carboxylase subunit A: KJF94_26255; pyruvate carboxylase subunit B: oadA (KJF94_26250).
- 3-Methyl-2-oxobutanoic acid => alpha-Isopropylmalate. alpha-Isopropylmalate + CoA <=> Acetyl-CoA + 3-Methyl-2-oxobutanoic acid + H2O (R01213, EC 2.3.3.13). Catalysed by 2-isopropylmalate synthase: leuA (KJF94_02010).
- alpha-Isopropylmalate => (2R,3S)-3-Isopropylmalate. (2R,3S)-3-Isopropylmalate <=> alpha-Isopropylmalate (R10170, EC 4.2.1.33). Catalysed by 3-isopropylmalate/(R)-2-methylmalate dehydratase large subunit: leuC; 3-isopropylmalate/(R)-2-methylmalate dehydratase small subunit: leuD.
- (2R,3S)-3-Isopropylmalate => 4-Methyl-2-oxopentanoate. (2R,3S)-3-Isopropylmalate + NAD+ <=> 4-Methyl-2-oxopentanoate + CO2 + NADH + H+ (R10052, EC 1.1.1.85). Catalysed by 3-isopropylmalate dehydrogenase: leuB.
- L-Aspartate <=> Oxaloacetate. L-Aspartate + 2-Oxoglutarate <=> Oxaloacetate + L-Glutamate (R00355, EC 2.6.1.1). Catalysed by aspartate aminotransferase: KJF94_04480.
- L-Glutamate => L-Glutamine. ATP + L-Glutamate + Ammonia <=> ADP + Orthophosphate + L-Glutamine (R00253, EC 6.3.1.2). Catalysed by glutamine synthetase: KJF94_03880, KJF94_11610, KJF94_13685, KJF94_13985, KJF94_15220, KJF94_19380, KJF94_25125, KJF94_25135, glnA (KJF94_28260).
- L-Glutamine => L-Glutamate. 2 L-Glutamate + NADP+ <=> L-Glutamine + 2-Oxoglutarate + NADPH + H+ (R00114, EC 1.4.1.13). Catalysed by glutamate synthase (NADPH) large chain: gltB (KJF94_28600).
- L-Serine => Pyruvate. L-Serine <=> Pyruvate + Ammonia (R00220, EC 4.3.1.19). Catalysed by threonine dehydratase: KJF94_13370, ilvA.
- 2-Oxoglutarate <=> L-Glutamate. L-Alanine + 2-Oxoglutarate <=> Pyruvate + L-Glutamate (R00258, EC 2.6.1.2). Catalysed by alanine-synthesizing transaminase: KJF94_17800.
- (S)-1-Pyrroline-5-carboxylate => L-Proline. L-Proline + NAD+ <=> (S)-1-Pyrroline-5-carboxylate + NADH + H+ (R01248, EC 1.5.1.2). Catalysed by pyrroline-5-carboxylate reductase: KJF94_24725.
- O-Acetyl-L-serine => S-Sulfo-L-cysteine. O-Acetyl-L-serine + Thiosulfate <=> S-Sulfo-L-cysteine + Acetate (R03132, EC 2.5.1.144). Catalysed by S-sulfo-L-cysteine synthase (O-acetyl-L-serine-dependent): cysM (KJF94_19195).
- L-Histidinol => L-Histidine. L-Histidinol + 2 NAD+ + H2O <=> L-Histidine + 2 NADH + 2 H+ (R01158, EC 1.1.1.23). Catalysed by histidinol dehydrogenase: hisD (KJF94_01175).
- L-Leucine <=> 4-Methyl-2-oxopentanoate. L-Leucine + 2-Oxoglutarate <=> 4-Methyl-2-oxopentanoate + L-Glutamate (R01090, EC 2.6.1.42). Catalysed by branched-chain amino acid aminotransferase: KJF94_01675, KJF94_12865.

This pathway is Biosynthesis of amino acids - Pseudomonas hormoni.
KEGG pathway phom01230
Class: Pathway map

## Modules complete in this genome
- Valine/isoleucine biosynthesis, pyruvate => valine / 2-oxobutanoate => isoleucine (M00019)
- Serine biosynthesis, glycerate-3P => serine (M00020)
- Shikimate pathway, phosphoenolpyruvate + erythrose-4P => chorismate (M00022)
- Tryptophan biosynthesis, chorismate => tryptophan (M00023)
- Phenylalanine biosynthesis, chorismate => phenylpyruvate => phenylalanine (M00024)
- Histidine biosynthesis, PRPP => histidine (M00026)
- Ornithine biosynthesis, glutamate => ornithine (M00028)
- Citrate cycle, first carbon oxidation, oxaloacetate => 2-oxoglutarate (M00010)
- Glycolysis, core module involving three-carbon compounds (M00002)
- Pentose phosphate pathway, non-oxidative phase, fructose-6P => ribose-5P (M00007)
- Proline biosynthesis, glutamate => proline (M00015)
- Lysine biosynthesis, succinyl-DAP pathway, aspartate => lysine (M00016)
- Isoleucine biosynthesis, threonine => 2-oxobutanoate => isoleucine (M00570)
- Leucine biosynthesis, 2-oxoisovalerate => 2-oxoisocaproate (M00432)
